Lysine metabolism in Gemella haemolysans ATCC 10379
Subsystem of AGORA 1.03 Gemella haemolysans ATCC 10379, a genome-scale metabolic model of Gemella haemolysans ATCC 10379. It holds 6 reactions and 6 genes.

reaction | equation | compartment | EC | gene rule | PMID
ACCOALYS2: Lysine biosynthesis AAA pathway 2/AcetylCoA to Lysine | N2-Acetyl-L-aminoadipyl-delta-phosphate + Nicotinamide adenine dinucleotide phosphate - reduced → N2-Acetyl-L-aminoadipate semialdehyde + Nicotinamide adenine dinucleotide phosphate + hydrogenphosphate | cytosol | - | g.2189.peg.362 | -
ACEDIPIT: Acetyl-L,L-diaminopimelate aminotransferase | 2-Oxoglutarate + N6-Acetyl-LL-2,6-diaminoheptanedioate ⇌ N Acetyl L 2 amino 6 oxopimelate + L-glutamate(1-) | cytosol | - | g.2189.peg.522 | -
DAPDAi: N-acetyl-L,L-diaminopimelate deacetylase irreversible | Water + N6-Acetyl-LL-2,6-diaminoheptanedioate → LL-2,6-Diaminoheptanedioate + acetate | cytosol | - | g.2189.peg.1330 or g.2189.peg.244 | -
DAPE: diaminopimelate epimerase | LL-2,6-Diaminoheptanedioate ⇌ meso-2,6-Diaminoheptanedioate | cytosol | 5.1.1.7 | g.2189.peg.262 | -
DAPDC: diaminopimelate decarboxylase | meso-2,6-Diaminoheptanedioate + proton → carbon dioxide + L-lysinium(1+) | cytosol | 4.1.1.20 | g.2189.peg.409 | -
L2A6ODs: L-2-Amino-6-oxopimelate conversion to 2,3,4,5-Tetrahydrodipicolinate (spontaneous) | L-2-Amino-6-oxopimelate → Water + proton + 2,3,4,5-Tetrahydrodipicolinate | cytosol | - | unknown gene | -

Genes: g.2189.peg.362, g.2189.peg.522, g.2189.peg.1330, g.2189.peg.244, g.2189.peg.409, g.2189.peg.262